# Cardiolipin Biosynthesis CL(10:0/18:2(9Z,11Z)/20:0/23:0) (SMP0178776, PW180468)

Organism: Homo sapiens
Category: Metabolic

## Description
Cardiolipin (CL) is an important component of the inner mitochondrial membrane where it constitutes about 20% of the total lipid composition. It is essential for the optimal function of numerous enzymes that are involved in mitochondrial energy metabolism (Wikipedia). Cardiolipin biosynthesis occurs mainly in the mitochondria, but there also exists an alternative synthesis route for CDP-diacylglycerol that takes place in the endoplasmic reticulum. This second route may supplement this pathway. All membrane-localized enzymes are coloured dark green in the image. First, dihydroxyacetone phosphate (or glycerone phosphate) from glycolysis is used by the cytosolic enzyme glycerol-3-phosphate dehydrogenase [NAD(+)] to synthesize sn-glycerol 3-phosphate. Second, the mitochondrial outer membrane enzyme glycerol-3-phosphate acyltransferase esterifies an acyl-group to the sn-1 position of sn-glycerol 3-phosphate to form 1-acyl-sn-glycerol 3-phosphate (lysophosphatidic acid or LPA). Third, the enzyme 1-acyl-sn-glycerol-3-phosphate acyltransferase converts LPA into phosphatidic acid (PA or 1,2-diacyl-sn-glycerol 3-phosphate) by esterifying an acyl-group to the sn-2 position of the glycerol backbone. PA is then transferred to the inner mitochondrial membrane to continue cardiolipin synthesis. Fourth, magnesium-dependent phosphatidate cytidylyltransferase catalyzes the conversion of PA into CDP-diacylglycerol. Fifth, CDP-diacylglycerol--glycerol-3-phosphate 3-phosphatidyltransferase synthesizes phosphatidylglycerophosphate (PGP). Sixth, phosphatidylglycerophosphatase and protein-tyrosine phosphatase dephosphorylates PGP to form phosphatidylglycerol (PG). Last, cardiolipin synthase catalyzes the synthesis of cardiolipin by transferring a phosphatidyl group from a second CDP-diacylglycerol to PG. It requires a divalent metal cation cofactor.

## Reactions among these elements
1. Dihydroxyacetone phosphate + NADH => Glycerol 3-phosphate + NAD; catalyst: Glycerol-3-phosphate dehydrogenase [NAD(+)], cytoplasmic (GPD1)
2. Decanoyl-CoA + Glycerol 3-phosphate => Coenzyme A + LysoPA(10:0/0:0); catalyst: Glycerol-3-phosphate acyltransferase (GPAM), glycerol-3-phosphate acyltransferase

## Proteins
Glycerol-3-phosphate dehydrogenase [NAD(+)], cytoplasmic (GPD1, P21695); 1-Acyl-sn-glycerol-3-phosphate acyltransferase epsilon (AGPAT5, Q9NUQ2); Phosphatidate cytidylyltransferase 2 (CDS2, O95674); CDP-diacylglycerol--glycerol-3-phosphate 3-phosphatidyltransferase, mitochondrial (PGS1, Q32NB8); Phosphatidylglycerophosphatase and protein-tyrosine phosphatase 1 (PTPMT1, Q8WUK0); Glycerol-3-phosphate acyltransferase

## Genes in the diagram
GPAM

## Metabolites
(9Z,11Z)-Octadecadienoyl-CoA; Coenzyme A; Cytidine monophosphate; Cytidine triphosphate; Decanoyl-CoA; Dihydroxyacetone phosphate; Glycerol 3-phosphate; Hydrogen Ion; LysoPA(10:0/0:0); NAD; NADH; PG(16:0/16:0); Phosphate; Pyrophosphate; Water

## References
PMID 16678169, PMID 21173190, PMID 22409430, PMID 18238778, PMID 16460752, PMID 24549054, PMID 7772607, PMID 14702039, PMID 17974005